One subsystem of AGORA2 Bacillus thuringiensis HD 789, a genome-scale metabolic model of Bacillus thuringiensis HD 789, version 2.01: 29 reactions and 40 genes.

reaction | equation | compartment | EC | gene rule | PMID
2-Hydroxy-3-keto-5-methylthiopentenyl-1-phosphate isomerase | 2-Hydroxy-3-keto-5-methylthiopentenyl-1-phosphate -> 2,3-diketo-5-methylthio-1-phosphopentane | cytosol | 5.3.2.5 | BTF1_RS18115 | -
Acireductone Synthase (Homo Sapiens) | 2,3-diketo-5-methylthio-1-phosphopentane + H2O -> 1,2-Dihydroxy-5-(Methylthio)Pent-1-En-3-One + H+ + phosphate | cytosol | - | BTF1_RS18120 | -
Acireductone Dixoygenase 1 (Homo Sapiens) | 1,2-Dihydroxy-5-(Methylthio)Pent-1-En-3-One + O2 -> 2-keto-4-methylthiobutyrate + Formate + H+ | cytosol | - | BTF1_RS18130 | -
2-keto-4-methylthiobutyrate transamination | 2-keto-4-methylthiobutyrate + L-glutamate -> 2-Oxoglutarate + L-methionine | cytosol | 2.6.1.5, 2.6.1.57 | BTF1_RS18110 | -
Methionine Adenosyltransferase | ATP + H2O + L-methionine -> S-Adenosyl-L-methionine + phosphate + Diphosphate | cytosol | 2.5.1.6 | BTF1_RS21920 | -
Methyltransferase | 5 Methyltetrahydropteroyltri L glutamate + S-Adenosyl-L-homocysteine + H+ <-> S-Adenosyl-L-methionine + Tetrahydropteroyltri L glutamate | cytosol | 2.1.1.- | BTF1_RS17940 | -
S-Adenosyl-L-methionine DNA cytosine-5--methyltransferase | S-Adenosyl-L-methionine + DNA cytosine -> S-Adenosyl-L-homocysteine + DNA 5-methylcytosine + H+ | cytosol | - | BTF1_RS20060 | -
S-adenosylhomocysteine nucleosidase reversible | S-Adenosyl-L-homocysteine + H2O <-> Adenine + S-Ribosyl-L-homocysteine | cytosol | 3.2.2.9 | (BTF1_RS09880 or BTF1_RS11675 or BTF1_RS20055) and (BTF1_RS09880 or BTF1_RS11675 or BTF1_RS20055) | -
S-ribosylhomocysteine cleavage enzyme | S-Ribosyl-L-homocysteine -> 4,5-dihydroxy-2,3-pentanedione + L-homocysteine | cytosol | 4.4.1.21 | BTF1_RS22110 | -
O-Acetyl-L-homoserine acetate-lyase | O-Acetyl-L-homoserine + Reduced thioredoxin + thiosulfate(2-) <-> Acetate + H+ + L-homocysteine + Sulfite + Oxidized thioredoxin | cytosol | 2.5.1.49 | BTF1_RS19260 or BTF1_RS25120 | -
cysteine synthase (Thiosulfate) | O-Acetyl-L-serine + Reduced thioredoxin + thiosulfate(2-) <-> Acetate + L-cysteine + H+ + Sulfite + Oxidized thioredoxin | cytosol | 2.5.1.47 | BTF1_RS31630 or BTF1_RS06555 or BTF1_RS26015 or BTF1_RS11965 | -
Cysteine Desulfhydrase | L-cysteine + H2O -> Hydrogen sulfide + Ammonium + Pyruvate | cytosol | 4.4.1.1 | BTF1_RS20045 or (BTF1_RS22720 or BTF1_RS19265 or BTF1_RS31625) | -
O-acetylhomoserine (thiol)-lyase | O-Acetyl-L-homoserine + Hydrogen sulfide -> Acetate + H+ + L-homocysteine | cytosol | 2.5.1.49 | 1217737.3.5128.peg | -
Cystathionine Beta-Synthase | L-homocysteine + L-serine -> L-cystathionine + H2O | cytosol | 4.2.1.22 | 1217737.3.1329_5.peg or 1217737.3.2438_5.peg or 1217737.3.4118_8.peg or 1217737.3.5303_5.peg or 1217737.3.6373_5.peg | -
Cystathionine G-Lyase | L-cystathionine + H2O -> 2-Oxobutanoate + L-cysteine + Ammonium | cytosol | 4.4.1.1 | BTF1_RS20045 | -
O-Acetyl-L-homoserine succinate-lyase (adding cysteine) | O-Acetyl-L-homoserine + L-cysteine -> Acetate + L-cystathionine + H+ | cytosol | 2.5.1.48 | 1217737.3.3950.peg | -
cystathionine b-lyase | L-cystathionine + H2O -> L-homocysteine + Ammonium + Pyruvate | cytosol | 4.4.1.8 | 1217737.3.3951_18.peg | -
Methionine Synthase | 5-Methyltetrahydrofolate + L-homocysteine -> H+ + L-methionine + 5,6,7,8-Tetrahydrofolate | cytosol | 2.1.1.13 | 1217737.3.3948.peg | -
L-methionine-S-oxide reductase, reversible | L-Methionine Sulfoxide + Reduced thioredoxin <-> H2O + L-methionine + Oxidized thioredoxin | cytosol | 1.8.4.13, 1.8.4.14 | BTF1_RS25275 or BTF1_RS06610 | -
5 methyltetrahydropteroyltriglutamate homocysteine S methyltransferase | 5 Methyltetrahydropteroyltri L glutamate + L-homocysteine -> L-methionine + Tetrahydropteroyltri L glutamate | cytosol | 2.1.1.14 | 1217737.3.3681_18.peg | -
O-succinylhomoserine lyase reversible | L-cysteine + O-Succinyl-L-homoserine <-> L-cystathionine + H+ + Succinate | cytosol | 4.2.99.9 | BTF1_RS19260 | -
cysteine synthase | O-Acetyl-L-serine + Hydrogen sulfide -> Acetate + L-cysteine + H+ | cytosol | 2.5.1.47 | 1217737.3.1329_5.peg or 1217737.3.2438_5.peg or 1217737.3.4118_8.peg or 1217737.3.5303_5.peg or 1217737.3.6373_5.peg | -
O-succinylhomoserine lyase (H2S), irreversible | Hydrogen sulfide + O-Succinyl-L-homoserine -> H+ + L-homocysteine + Succinate | cytosol | 4.2.99.9 | BTF1_RS25120 | -
homoserine O-trans-acetylase | Acetyl-CoA + L-homoserine <-> O-Acetyl-L-homoserine + CoA | cytosol | 2.3.1.31 | 1217737.3.4469.peg | -
homoserine O-succinyltransferase | L-homoserine + Succinyl-CoA -> CoA + O-Succinyl-L-homoserine | cytosol | 2.3.1.46 | 1217737.3.5127.peg | -
O-succinylhomoserine lyase (elimination) | H2O + O-Succinyl-L-homoserine -> 2-Oxobutanoate + H+ + Ammonium + Succinate | cytosol | - | BTF1_RS19260 | -
RE3009C | Phosphoadenosine phosphosulfate + Reduced thioredoxin -> 2 H+ + adenosine 3,5-bismonophosphate(4-) + Sulfite + Oxidized thioredoxin | cytosol | - | BTF1_RS04840 and BTF1_RS04840 | -
Serine acetyltransferase (EC 2.3.1.30) | Acetyl-CoA + L-serine -> O-Acetyl-L-serine + CoA | cytosol | 2.3.1.30 | 1217737.3.3658_3.peg or 1217737.3.5325_1.peg | -
L-Serine Ammonia-Lyase Ec:4.3.1.17 | L-serine -> Ammonium + Pyruvate | cytosol | 4.3.1.17 | BTF1_RS18625 and BTF1_RS18630 | -

Subsystem: Methionine and cysteine metabolism